One subsystem of AGORA2 Bacillus cereus BAG6X1 2, a genome-scale metabolic model of Bacillus cereus BAG6X1 2, version 2.01: 5 reactions and 8 genes.

reaction | equation | compartment | EC | gene rule | PMID
Dimethylallyltranstransferase | Dimethylallyl diphosphate + Isopentenyl diphosphate => Geranyl diphosphate + Diphosphate | cytosol | 2.5.1.1 | unknown gene and IEQ_RS17880 and unknown genes | -
Geranyltranstransferase | Geranyl diphosphate + Isopentenyl diphosphate => Farnesyl diphosphate + Diphosphate | cytosol | 2.5.1.10 | unknown genes and IEQ_RS17880) or IEQ_RS17880 | -
Farnesyltranstransferase | Farnesyl diphosphate + Isopentenyl diphosphate => 2-trans,6-trans,10-trans-geranylgeranyl diphosphate(3-) + Diphosphate | cytosol | 2.5.1.29 | (IEQ_RS06665 or WP_002117673.1) or IEQ_RS06655 | -
Farnesyltranstransferase (Trans, Trans, Cis-Geranylgeranyl Diphosphate-Generating) | Farnesyl diphosphate + Isopentenyl diphosphate => Diphosphate + trans,trans,cis-Geranylgeranyl diphosphate | cytosol | 2.5.1.- | IEQ_RS16105 | -
Squalene epoxidase (nad[c]) | H+ + NADH + O2 + squalene => (S)-2,3-epoxysqualene + H2O + NAD+ | cytosol | - | WP_002124423.1 or WP_002122560.1 or WP_002117580.1 | -

Subsystem: Cholesterol metabolism